One subsystem of output_orthofinder_from_HS (PaulineGHG/aucomana), a genome-scale metabolic model of an organism or community that the file does not name: 3 reactions and 3 genes.

1. phosphomethylpyrimidine kinase
   4-amino-2-methyl-5-(phosphooxymethyl)pyrimidine + ATP => 4-amino-2-methyl-5-(diphosphooxymethyl)pyrimidine + ADP  (cytosol)
   Genes: SF2165

2. thiamine-phosphate pyrophosphorylase
   4-methyl-5-(2-phosphooxyethyl)thiazole + 4-amino-2-methyl-5-(diphosphooxymethyl)pyrimidine + H+ => thiamine phosphate + diphosphate  (cytosol)
   Genes: SF4065

3. hydroxyethylthiazole kinase
   ATP + 5-(2-hydroxyethyl)-4-methylthiazole => H+ + ADP + 4-methyl-5-(2-phosphooxyethyl)thiazole  (cytosol)
   Genes: SF2166

Genes: SF2165, SF4065, SF2166

Subsystem: thiamine salvage IV (yeast)